A KEGG organism pathway
Organism: Nakamurella multipartita (Prokaryotes > Bacteria > Actinomycetota > Nakamurella)
Genes are placed on KEGG's reference pathway by orthology. The organism may not use every step.

## Reaction sequence 1 (genes listed for only part of it)
Step 1: Acetyl-CoA => Malonyl-CoA. ATP + Acetyl-CoA + HCO3- <=> ADP + Orthophosphate + Malonyl-CoA (R00742, EC 6.4.1.2). Catalysed by acetyl-CoA carboxylase, biotin carboxylase subunit: Namu_4804; acetyl-CoA carboxylase biotin carboxyl carrier protein: Namu_1410; acetyl-CoA/propionyl-CoA/long-chain acyl-CoA carboxylase, biotin carboxylase, biotin carboxyl carrier protein: Namu_1728, Namu_4233; acetyl-CoA/propionyl-CoA carboxylase carboxyl transferase subunit: Namu_2037.
Step 2: Malonyl-CoA => Malonyl-[acyl-carrier protein]. Malonyl-CoA + Acyl-carrier protein <=> CoA + Malonyl-[acyl-carrier protein] (R01626, EC 2.3.1.39). Catalysed by [acyl-carrier-protein] S-malonyltransferase: Namu_2041.
Step 3: From the substrate of step 1: Acetyl-CoA => Acetyl-[acyl-carrier protein]. Reaction R01624. No gene is listed for this step.
Step 4: Acetyl-[acyl-carrier protein] + Malonyl-[acyl-carrier protein] => Acetoacetyl-[acp]. Acetyl-[acyl-carrier protein] + Malonyl-[acyl-carrier protein] <=> Acetoacetyl-[acp] + CO2 + Acyl-carrier protein (R04355, EC 2.3.1.179). Catalysed by 3-oxoacyl-[acyl-carrier-protein] synthase II: Namu_2038.
- Alternative to steps 3-4: Acetyl-CoA + Malonyl-[acyl-carrier protein] => Acetoacetyl-[acp]. Acetyl-CoA + Malonyl-[acyl-carrier protein] <=> Acetoacetyl-[acp] + CoA + CO2 (R10707, EC 2.3.1.180). Catalysed by 3-oxoacyl-[acyl-carrier-protein] synthase III: Namu_2040, Namu_3882, Namu_4723.

## Reaction sequence 2 (genes listed for only part of it)
Step 1: Palmitoyl-CoA => trans-Hexadec-2-enoyl-CoA. Palmitoyl-CoA + FAD <=> trans-Hexadec-2-enoyl-CoA + FADH2 (R01279, EC 1.3.8.7). Catalysed by acyl-CoA dehydrogenase: Namu_2477.
Step 2: trans-Hexadec-2-enoyl-CoA <=> (S)-3-Hydroxyhexadecanoyl-CoA. Reaction R04738. No gene is listed for this step.
Step 3: (S)-3-Hydroxyhexadecanoyl-CoA <=> 3-Oxopalmitoyl-CoA. Reaction R04737. No gene is listed for this step.
Step 4: 3-Oxopalmitoyl-CoA <=> Tetradecanoyl-CoA + Acetyl-CoA. Tetradecanoyl-CoA + Acetyl-CoA <=> CoA + 3-Oxopalmitoyl-CoA (R03991, EC 2.3.1.16). Catalysed by acetyl-CoA acyltransferase: Namu_3548, Namu_5371.
Step 5: Tetradecanoyl-CoA => trans-Tetradec-2-enoyl-CoA. Tetradecanoyl-CoA + FAD <=> trans-Tetradec-2-enoyl-CoA + FADH2 (R03990, EC 1.3.8.7). Catalysed by acyl-CoA dehydrogenase: Namu_2477.
Step 6: trans-Tetradec-2-enoyl-CoA <=> (S)-3-Hydroxytetradecanoyl-CoA. Reaction R04740. No gene is listed for this step.
Step 7: (S)-3-Hydroxytetradecanoyl-CoA <=> 3-Oxotetradecanoyl-CoA. Reaction R04739. No gene is listed for this step.
Step 8: 3-Oxotetradecanoyl-CoA <=> Lauroyl-CoA + Acetyl-CoA. Lauroyl-CoA + Acetyl-CoA <=> CoA + 3-Oxotetradecanoyl-CoA (R03858, EC 2.3.1.16). Catalysed by acetyl-CoA acyltransferase: Namu_3548, Namu_5371.
Step 9: Lauroyl-CoA => 2-trans-Dodecenoyl-CoA. Lauroyl-CoA + FAD <=> 2-trans-Dodecenoyl-CoA + FADH2 (R03857, EC 1.3.8.7). Catalysed by acyl-CoA dehydrogenase: Namu_2477.
Step 10: 2-trans-Dodecenoyl-CoA <=> (S)-3-Hydroxydodecanoyl-CoA. Reaction R04170. No gene is listed for this step.
Step 11: (S)-3-Hydroxydodecanoyl-CoA <=> 3-Oxododecanoyl-CoA. Reaction R04741. No gene is listed for this step.
Step 12: 3-Oxododecanoyl-CoA <=> Decanoyl-CoA + Acetyl-CoA. Decanoyl-CoA + Acetyl-CoA <=> CoA + 3-Oxododecanoyl-CoA (R04742, EC 2.3.1.16). Catalysed by acetyl-CoA acyltransferase: Namu_3548, Namu_5371.
Step 13: Decanoyl-CoA => trans-Dec-2-enoyl-CoA. Decanoyl-CoA + FAD <=> trans-Dec-2-enoyl-CoA + FADH2 (R04754, EC 1.3.8.7). Catalysed by acyl-CoA dehydrogenase: Namu_2477.
Step 14: trans-Dec-2-enoyl-CoA <=> (S)-Hydroxydecanoyl-CoA. Reaction R04744. No gene is listed for this step.
Step 15: (S)-Hydroxydecanoyl-CoA <=> 3-Oxodecanoyl-CoA. Reaction R04743. No gene is listed for this step.
Step 16: 3-Oxodecanoyl-CoA <=> Octanoyl-CoA + Acetyl-CoA. Octanoyl-CoA + Acetyl-CoA <=> CoA + 3-Oxodecanoyl-CoA (R03778, EC 2.3.1.16). Catalysed by acetyl-CoA acyltransferase: Namu_3548, Namu_5371.
Step 17: Octanoyl-CoA => trans-Oct-2-enoyl-CoA. Octanoyl-CoA + FAD <=> trans-Oct-2-enoyl-CoA + FADH2 (R03777, EC 1.3.8.7). Catalysed by acyl-CoA dehydrogenase: Namu_2477.
Step 18: trans-Oct-2-enoyl-CoA <=> (S)-3-Hydroxyoctanoyl-CoA. Reaction R04746. No gene is listed for this step.
Step 19: (S)-3-Hydroxyoctanoyl-CoA <=> 3-Oxooctanoyl-CoA. Reaction R04745. No gene is listed for this step.
Step 20: 3-Oxooctanoyl-CoA <=> Hexanoyl-CoA + Acetyl-CoA. Hexanoyl-CoA + Acetyl-CoA <=> CoA + 3-Oxooctanoyl-CoA (R04747, EC 2.3.1.16). Catalysed by acetyl-CoA acyltransferase: Namu_3548, Namu_5371.
Step 21: Hexanoyl-CoA => trans-Hex-2-enoyl-CoA. Hexanoyl-CoA + FAD <=> trans-Hex-2-enoyl-CoA + FADH2 (R04751, EC 1.3.8.7). Catalysed by acyl-CoA dehydrogenase: Namu_2477.
Step 22: trans-Hex-2-enoyl-CoA <=> (S)-Hydroxyhexanoyl-CoA. Reaction R04749. No gene is listed for this step.
Step 23: (S)-Hydroxyhexanoyl-CoA <=> 3-Oxohexanoyl-CoA. Reaction R04748. No gene is listed for this step.
Step 24: 3-Oxohexanoyl-CoA <=> Butanoyl-CoA + Acetyl-CoA. Acetyl-CoA + Butanoyl-CoA <=> CoA + 3-Oxohexanoyl-CoA (R01177, EC 2.3.1.16, 2.3.1.9). Catalysed by acetyl-CoA C-acetyltransferase: Namu_2198, Namu_4654; acetyl-CoA acyltransferase: Namu_3548, Namu_5371.
Step 25: Butanoyl-CoA <=> Crotonoyl-CoA. Butanoyl-CoA + FAD <=> FADH2 + Crotonoyl-CoA (R01175, EC 1.3.8.7). Catalysed by acyl-CoA dehydrogenase: Namu_2477.
Step 26: Crotonoyl-CoA <=> (S)-3-Hydroxybutanoyl-CoA. Reaction R03026. No gene is listed for this step.
Step 27: (S)-3-Hydroxybutanoyl-CoA <=> Acetoacetyl-CoA. Reaction R01975. No gene is listed for this step.
Step 28: Acetoacetyl-CoA <=> Acetyl-CoA. 2 Acetyl-CoA <=> CoA + Acetoacetyl-CoA (R00238, EC 2.3.1.16, 2.3.1.9). Catalysed by acetyl-CoA C-acetyltransferase: Namu_2198, Namu_4654; acetyl-CoA acyltransferase: Namu_3548, Namu_5371.

## Further reactions
- Acetoacetyl-[acp] => (3R)-3-Hydroxybutanoyl-[acyl-carrier protein]. (3R)-3-Hydroxybutanoyl-[acyl-carrier protein] + NADP+ <=> Acetoacetyl-[acp] + NADPH + H+ (R04533, EC 1.1.1.100). Catalysed by 3-oxoacyl-[acyl-carrier protein] reductase: Namu_3844, Namu_4721, Namu_4724.
- Butyryl-[acp] + Malonyl-[acyl-carrier protein] => 3-Oxohexanoyl-[acp]. Butyryl-[acp] + Malonyl-[acyl-carrier protein] <=> 3-Oxohexanoyl-[acp] + CO2 + Acyl-carrier protein (R04952, EC 2.3.1.179). Catalysed by 3-oxoacyl-[acyl-carrier-protein] synthase II: Namu_2038.
- 3-Oxohexanoyl-[acp] => (3R)-3-Hydroxyhexanoyl-[acyl-carrier protein]. (3R)-3-Hydroxyhexanoyl-[acyl-carrier protein] + NADP+ <=> 3-Oxohexanoyl-[acp] + NADPH + H+ (R04953, EC 1.1.1.100). Catalysed by 3-oxoacyl-[acyl-carrier protein] reductase: Namu_3844, Namu_4721, Namu_4724.
- Hexanoyl-[acp] + Malonyl-[acyl-carrier protein] => 3-Oxooctanoyl-[acp]. Hexanoyl-[acp] + Malonyl-[acyl-carrier protein] <=> 3-Oxooctanoyl-[acp] + CO2 + Acyl-carrier protein (R04957, EC 2.3.1.179). Catalysed by 3-oxoacyl-[acyl-carrier-protein] synthase II: Namu_2038.
- 3-Oxooctanoyl-[acp] => (3R)-3-Hydroxyoctanoyl-[acyl-carrier protein]. (3R)-3-Hydroxyoctanoyl-[acyl-carrier protein] + NADP+ <=> 3-Oxooctanoyl-[acp] + NADPH + H+ (R04536, EC 1.1.1.100). Catalysed by 3-oxoacyl-[acyl-carrier protein] reductase: Namu_3844, Namu_4721, Namu_4724.
- Octanoyl-[acp] + Malonyl-[acyl-carrier protein] => 3-Oxodecanoyl-[acp]. Octanoyl-[acp] + Malonyl-[acyl-carrier protein] <=> 3-Oxodecanoyl-[acp] + CO2 + Acyl-carrier protein (R04960, EC 2.3.1.179). Catalysed by 3-oxoacyl-[acyl-carrier-protein] synthase II: Namu_2038.
- 3-Oxodecanoyl-[acp] => (3R)-3-Hydroxydecanoyl-[acyl-carrier protein]. (3R)-3-Hydroxydecanoyl-[acyl-carrier protein] + NADP+ <=> 3-Oxodecanoyl-[acp] + NADPH (R04534, EC 1.1.1.100). Catalysed by 3-oxoacyl-[acyl-carrier protein] reductase: Namu_3844, Namu_4721, Namu_4724.
- Decanoyl-[acp] + Malonyl-[acyl-carrier protein] => 3-Oxododecanoyl-[acp]. Decanoyl-[acp] + Malonyl-[acyl-carrier protein] <=> 3-Oxododecanoyl-[acp] + CO2 + Acyl-carrier protein (R04963, EC 2.3.1.179). Catalysed by 3-oxoacyl-[acyl-carrier-protein] synthase II: Namu_2038.
- 3-Oxododecanoyl-[acp] => (3R)-3-Hydroxydodecanoyl-[acyl-carrier protein]. (3R)-3-Hydroxydodecanoyl-[acyl-carrier protein] + NADP+ <=> 3-Oxododecanoyl-[acp] + NADPH + H+ (R04964, EC 1.1.1.100). Catalysed by 3-oxoacyl-[acyl-carrier protein] reductase: Namu_3844, Namu_4721, Namu_4724.
- Dodecanoyl-[acyl-carrier protein] + Malonyl-[acyl-carrier protein] => 3-Oxotetradecanoyl-[acp]. Dodecanoyl-[acyl-carrier protein] + Malonyl-[acyl-carrier protein] <=> 3-Oxotetradecanoyl-[acp] + CO2 + Acyl-carrier protein (R04726, EC 2.3.1.179). Catalysed by 3-oxoacyl-[acyl-carrier-protein] synthase II: Namu_2038.
- 3-Oxotetradecanoyl-[acp] => (3R)-3-Hydroxytetradecanoyl-[acyl-carrier protein]. (3R)-3-Hydroxytetradecanoyl-[acyl-carrier protein] + NADP+ <=> 3-Oxotetradecanoyl-[acp] + NADPH + H+ (R04566, EC 1.1.1.100). Catalysed by 3-oxoacyl-[acyl-carrier protein] reductase: Namu_3844, Namu_4721, Namu_4724.
- Tetradecanoyl-[acp] + Malonyl-[acyl-carrier protein] => 3-Oxohexadecanoyl-[acp]. Tetradecanoyl-[acp] + Malonyl-[acyl-carrier protein] <=> 3-Oxohexadecanoyl-[acp] + CO2 + Acyl-carrier protein (R04968, EC 2.3.1.179). Catalysed by 3-oxoacyl-[acyl-carrier-protein] synthase II: Namu_2038.
- 3-Oxohexadecanoyl-[acp] => (3R)-3-Hydroxypalmitoyl-[acyl-carrier protein]. (3R)-3-Hydroxypalmitoyl-[acyl-carrier protein] + NADP+ <=> 3-Oxohexadecanoyl-[acp] + NADPH + H+ (R04543, EC 1.1.1.100). Catalysed by 3-oxoacyl-[acyl-carrier protein] reductase: Namu_3844, Namu_4721, Namu_4724.
- Hexadecanoic acid => Palmitoyl-CoA. ATP + Hexadecanoic acid + CoA <=> AMP + Palmitoyl-CoA + Diphosphate (R01280, EC 6.2.1.3). Catalysed by long-chain-fatty-acid---CoA ligase: Namu_0917, Namu_4574, Namu_4653, Namu_4702.
- Hexadecanoyl-[acp] => 3-Oxostearoyl-[acp]. Hexadecanoyl-[acp] + Malonyl-[acyl-carrier protein] <=> 3-Oxostearoyl-[acp] + Acyl-carrier protein + CO2 (R07762, EC 2.3.1.179). Catalysed by 3-oxoacyl-[acyl-carrier-protein] synthase II: Namu_2038.
- 3-Oxostearoyl-[acp] => (3R)-3-Hydroxyoctadecanoyl-[acyl-carrier protein]. 3-Oxostearoyl-[acp] + NADPH + H+ <=> (3R)-3-Hydroxyoctadecanoyl-[acyl-carrier protein] + NADP+ (R07763, EC 1.1.1.100). Catalysed by 3-oxoacyl-[acyl-carrier protein] reductase: Namu_3844, Namu_4721, Namu_4724.
- Links Octadecanoyl-[acyl-carrier protein] and Oleoyl-[acyl-carrier protein]. Octadecanoyl-[acyl-carrier protein] + 2 Reduced ferredoxin + Oxygen + 2 H+ <=> Oleoyl-[acyl-carrier protein] + 2 Oxidized ferredoxin + 2 H2O (R03370, EC 1.14.19.2). Catalysed by acyl-[acyl-carrier protein] desaturase: Namu_0992.
- Links Stearoyl-CoA and Oleoyl-CoA. Stearoyl-CoA + NADPH + H+ + Oxygen <=> Oleoyl-CoA + NADP+ + 2 H2O (R12048, EC 1.14.19.-). Catalysed by NADPH-dependent stearoyl-CoA 9-desaturase: Namu_2413; stearoyl-CoA 9-desaturase NADPH oxidoreductase: Namu_2412.

This pathway is Fatty acid metabolism - Nakamurella multipartita.
KEGG pathway nml01212
Class: Pathway map

## Modules complete in this genome
- beta-Oxidation, acyl-CoA synthesis (M00086)
- Fatty acid biosynthesis, initiation (M00082)
